AGORA2 Escherichia coli KTE196: Bile acid metabolism
Organism: Escherichia coli KTE196
6 reactions and 2 genes.

1. 7-alpha-hydroxysteroid dehydrogenase
   Cholate + NAD+ ⇌ 3alpha,12alpha-Dihydroxy-7-oxo-5beta-cholanate + H+ + NADH  (cytosol)

2. 7-alpha hydroxysteroid dehydrogenase, NAD+ dependent, cholate specific, periplasmatic
   Cholate [periplasm] + NAD+ [cytosol] ⇌ 3alpha,12alpha-Dihydroxy-7-oxo-5beta-cholanate [periplasm] + H+ [cytosol] + NADH [cytosol]

3. 7-alpha hydroxysteroid dehydrogenase, NAD+ dependent, chenodeoxycholate specific, periplasmatic
   chenodeoxycholate [periplasm] + NAD+ [cytosol] ⇌ 7-Dehydrochenodeoxycholate [periplasm] + H+ [cytosol] + NADH [cytosol]

4. Glycodeoxycholate hydrolysis by bile salt hydrolase (EC 3.5.1.24), periplasmatic
   Glycodeoxycholic Acid + H2O → deoxycholic acid + Glycine + H+  (periplasm)

5. rxn03289
   3alpha,7alpha,12alpha,24-Tetrahydroxy-5beta-cholestanoyl-CoA + NAD+ ⇌ 3alpha,7alpha,12alpha-trihydroxy-24-oxo-5beta-cholestan-26-oyl-CoA(4-) + H+ + NADH  (cytosol)
   Genes: A153_RS21755 or A153_RS06970

6. Taurodeoxycholate hydrolysis by bile salt hydrolase (EC 3.5.1.24), periplasmatic
   H2O + Taurodeoxycholic acid → deoxycholic acid + Taurine  (periplasm)